1122125.13 (emmamglass/ProbioticsAndWomensHealth): Riboflavin metabolism
Organism: Inquilinus limosus DSM 16000
11 reactions and 15 genes.
The model file names no subsystems; reactions are grouped by the subsystem or pathway that their identifiers have in BiGG, VMH, KEGG or MetaCyc, so a group may be only a fragment of its pathway.
Gene identifiers with a prefix, such as svc:STVA_31140, appear to be sequence matches in KEGG and can belong to other species.

reaction | equation | compartment | EC | gene rule | PMID
3,4-Dihydroxy-2-butanone 4-phosphate synthase | D-Ribulose5-phosphate -> 3-4-dihydroxy-2-butanone4-phosphate + Formate + H+ | cytosol | 4.1.99.12 | svc:STVA_31140 | -
5-amino-6-(D-ribitylamino)uracil butanedionetransferase | 4--1-D-Ribitylamino-5-aminouracil + 3-4-dihydroxy-2-butanone4-phosphate -> 6-7-Dimethyl-8--1-D-ribityllumazine + 2 H2O + Phosphate + H+ | cytosol | 2.5.1.78 | shum:STHU_35490 or rce:RC1_1337 | -
6,7-Dimethyl-8-(1-D-ribityl)lumazine:6,7-dimethyl-8-(1-D-ribityl) | H+ + 2 6-7-Dimethyl-8--1-D-ribityllumazine -> Riboflavin + 4--1-D-Ribitylamino-5-aminouracil | cytosol | 2.5.1.9 | azz:DEW08_12010 | -
ATP:riboflavin 5'-phosphotransferase | ATP + Riboflavin <-> ADP + FMN | cytosol | 2.7.1.26 | ahu:A6A40_02050 or sbr:SY1_23010 | -
Fmn Hydrolase | H2O + FMN -> Riboflavin + Phosphate + H+ | cytosol | 3.1.3.-, 3.1.3.102, 3.1.3.2 | csa:Csal_3116 | -
ATP:FMN adenylyltransferase | ATP + FMN -> PPi + FAD | cytosol | 2.7.7.2 | ahu:A6A40_02050 or sbr:SY1_23010 | -
GTP 7,8-8,9-dihydrolase (diphosphate-forming) | 3 H2O + GTP -> 2,5-Diamino-6-(5'-phosphoribosylamino)-4-pyrimidineone + PPi + Formate + 3 H+ | cytosol | 3.5.4.25 | svc:STVA_31140 or arn:CGK93_10245 or rfo:REIFOR_03342 | -
2,5-Diamino-6-hydroxy-4-(5-phosphoribosylamino)-pyrimidine 2-aminohydrolase | H2O + H+ + 2,5-Diamino-6-(5'-phosphoribosylamino)-4-pyrimidineone -> 5-Amino-6--5-phosphoribosylaminouracil + NH3 | cytosol | 3.5.4.26 | shum:STHU_35660 or arl:AFL94_10360 or bbay:A4V04_12215 or sbf:JCM31447_23780 or rgi:RGI145_06220 | -
5-Amino-6-(5-Phosphoribitylamino)Uracil:Nadp+ 1'-Oxidoreductase | 5-Amino-6--5-phosphoribitylaminouracil + NADP <-> NADPH + H+ + 5-Amino-6--5-phosphoribosylaminouracil | cytosol | 1.1.1.193 | shum:STHU_35660 or arl:AFL94_10360 or bbay:A4V04_12215 or sbf:JCM31447_23780 or rgi:RGI145_06220 | -
5-amino-6-(5-phosphoribitylamino)uracil phosphatase | H2O + 5-Amino-6--5-phosphoribitylaminouracil -> 4--1-D-Ribitylamino-5-aminouracil + Phosphate | cytosol | 3.1.3.-, 3.1.3.104 | csa:Csal_3116 or paee:R70331_26385 | -
Hydroquinone:oxygen oxidoreductase | O2 + 2 Quinol -> 2 Chinone + 2 H2O | cytosol | 1.14.18.1 | - | -

Genes: svc:STVA_31140, arn:CGK93_10245, rfo:REIFOR_03342, shum:STHU_35660, arl:AFL94_10360, bbay:A4V04_12215, sbf:JCM31447_23780, rgi:RGI145_06220, csa:Csal_3116, paee:R70331_26385, ahu:A6A40_02050, sbr:SY1_23010, shum:STHU_35490, rce:RC1_1337, azz:DEW08_12010